Pyruvate metabolism in Gardnerella vaginalis
Subsystem of 2702.483 (emmamglass/bacterialvaginosis_interactions), a genome-scale metabolic model of Gardnerella vaginalis. It holds 3 reactions and 3 genes.
The model file names no subsystems; reactions are grouped by the subsystem or pathway that their identifiers have in BiGG, VMH, KEGG or MetaCyc, so a group may be only a fragment of its pathway.
Gene identifiers with a prefix, such as gvg:HMPREF0421_20633, appear to be sequence matches in KEGG and can belong to other species.

- CoA + Pyruvate ⇌ Acetyl-CoA + Formate in the cytosol. Pyruvate Formate Lyase (EC 2.3.1.54), encoded by gvg:HMPREF0421_20633.
- (R)-S-Lactoylglutathione + H2O ⇌ D-Lactate + GSH + H+ in the cytosol. Glyoxalase Ii (EC 3.1.2.6), encoded by ptt:VY86_02615.
- NTP + Pyruvate ⇌ NDP + Phosphoenolpyruvate + H+ in the cytosol. NTP:pyruvate O2-phosphotransferase (EC 2.7.1.40), encoded by gvh:HMPREF9231_0596.

Genes: gvg:HMPREF0421_20633, ptt:VY86_02615, gvh:HMPREF9231_0596